One subsystem of 1196169.3 (emmamglass/PATHGENN), a genome-scale metabolic model of Listeria monocytogenes serotype 1/2a str. 10-0933: 10 reactions and 12 genes.
The model file names no subsystems; reactions are grouped by the subsystem or pathway that their identifiers have in BiGG, VMH, KEGG or MetaCyc, so a group may be only a fragment of its pathway.
Gene identifiers with a prefix, such as lmos:LMOSLCC7179_1335, appear to be sequence matches in KEGG and can belong to other species.

- Pyruvate + H+ + Glyceraldehyde3-phosphate → 1-deoxy-D-xylulose5-phosphate + CO2 in the cytosol. 1-Deoxy-D-Xylulose-5-Phosphate Synthase (EC 2.2.1.7), encoded by lmos:LMOSLCC7179_1335.
- Toxopyrimidine + ATP ⇌ ADP + H+ + 4-Amino-5-phosphomethyl-2-methylpyrimidine in the cytosol. Hydroxymethylpyrimidine Kinase (Phosphorylating) (EC 2.7.1.49), encoded by lmn:LM5578_0355.
- 4-Amino-5-phosphomethyl-2-methylpyrimidine + ATP ⇌ ADP + 4-Amino-2-methyl-5-diphosphomethylpyrimidine in the cytosol. Hydroxymethylpyrimidine Phosphokinase (EC 2.7.4.7), encoded by lmn:LM5578_0355.
- 4-Methyl-5--2-phosphoethyl-thiazole + 4-Amino-2-methyl-5-diphosphomethylpyrimidine + H+ ⇌ PPi + Thiamine phosphate in the cytosol. Tmp-Ppase (EC 2.5.1.3), encoded by lms:LMLG_0732.
- Thiamine phosphate + H2O → Thiamin + Phosphate + H+ in the cytosol. Rxnqt-4191.D (EC 3.1.3.-, 3.1.3.100, 3.1.3.2), encoded by psuu:Psuf_007680 or ach:Achl_0061 or llm:llmg_1854 or lmo:lmo1819 or lmoq:LM6179_2074.
- ATP + Thiamin ⇌ AMP + TPP + H+ in the cytosol. Thiamine Pyrophosphokinase (EC 2.7.6.2), encoded by lmo:lmo1817.
- TPP + H2O ⇌ Phosphate + H+ + Thiamine phosphate in the cytosol. Thiamin Diphosphate Phosphohydrolase (EC 3.6.1.15), encoded by psuu:Psuf_007680 or ach:Achl_0061 or lmo:lmo1819 or lmoq:LM6179_2074.
- ADP + Thiamine phosphate → ATP + Thiamin in the cytosol. ATP:thiamine phosphotransferase (EC 2.7.1.89), encoded by mthd:A3224_15630.
- 4-Methyl-5--2-hydroxyethyl-thiazole + ATP ⇌ ADP + H+ + 4-Methyl-5--2-phosphoethyl-thiazole in the cytosol. Hydroxyethylthiazole Kinase (EC 2.7.1.50), encoded by lms:LMLG_0734.
- Toxopyrimidine + 4-Methyl-5--2-hydroxyethyl-thiazole → H2O + Thiamin in the cytosol. Thiamin Hydrolase (EC 3.5.99.2), encoded by lms:LMLG_0735.

Genes: psuu:Psuf_007680, ach:Achl_0061, llm:llmg_1854, lmo:lmo1819, lmoq:LM6179_2074, mthd:A3224_15630, lmo:lmo1817, lmos:LMOSLCC7179_1335, lms:LMLG_0732, lmn:LM5578_0355, lms:LMLG_0734, lms:LMLG_0735

Subsystem: Thiamine metabolism